AGORA2 Helicobacter pylori Hp H 45: Cholesterol metabolism
Organism: Helicobacter pylori Hp H 45
4 reactions and 3 genes.
Reactions are grouped by the subsystem they have in other AGORA2 strains.

1. Dimethylallyltranstransferase, EC 2.5.1.1
   Dimethylallyl diphosphate + Isopentenyl diphosphate => Geranyl diphosphate + Diphosphate  (cytoplasm)
   Genes: unknown gene and AYS09_RS04780 and unknown genes

2. Geranyltranstransferase, EC 2.5.1.10
   Geranyl diphosphate + Isopentenyl diphosphate => Farnesyl diphosphate + Diphosphate  (cytoplasm)
   Genes: (unknown gene and AYS09_RS04780 and unknown genes or AYS09_RS04780

3. Farnesyltranstransferase (Trans, Trans, Cis-Geranylgeranyl Diphosphate-Generating), EC 2.5.1.-
   Farnesyl diphosphate + Isopentenyl diphosphate => Diphosphate + trans,trans,cis-Geranylgeranyl diphosphate  (cytoplasm)
   Genes: AYS09_RS05415

4. Squalene epoxidase (nad[c])
   H+ + NADH + O2 + squalene => (S)-2,3-epoxysqualene + H2O + NAD+  (cytoplasm)
   Genes: WP_000494597.1